Propanoate metabolism in Limosilactobacillus reuteri subsp. murium
Subsystem of Lactobacillus reuteri lpuph (Tjmoutinho/Lactobacillus), a genome-scale metabolic model of Limosilactobacillus reuteri subsp. murium. It holds 8 reactions and 11 genes.
The model file names no subsystems; reactions are grouped by the subsystem or pathway that their identifiers have in BiGG, VMH, KEGG or MetaCyc, so a group may be only a fragment of its pathway.

- Pyruvate + D-methylmalonyl-CoA <-> Oxaloacetate + Propionyl-CoA in the cytosol. (S)-2-Methyl-3-oxopropanoyl-CoA:pyruvate carboxyltransferase (EC 2.1.3.1), encoded by 863368_._3_._peg_._580.
- Pyruvate + Malonyl-CoA <-> Acetyl-CoA + Oxaloacetate in the cytosol. Malonyl-CoA:pyruvate carboxytransferase (EC 2.1.3.1), encoded by 863368_._3_._peg_._580.
- Phosphate + Propionyl-CoA <-> CoA + Propionyl phosphate in the cytosol. propanoyl-CoA:phosphate propanoyltransferase (EC 2.3.1.-, 2.3.1.222, 2.3.1.8), encoded by 863368_._3_._peg_._1447.
- ATP + Propionate <-> ADP + Propionyl phosphate in the cytosol. ATP:propanoate phosphotransferase (EC 2.7.2.1, 2.7.2.15), encoded by 863368_._3_._peg_._164.
- NADP + CoA + 3-Oxopropanoate <-> NADPH + H+ + Malonyl-CoA in the cytosol. 3-oxopropanoate:NADP+ oxidoreductase (CoA-malonylating) (EC 1.2.1.-, 1.2.1.18, 1.2.1.75), encoded by 863368_._3_._peg_._1649.
- NADH + H+ + Propanal <-> NAD + Optal in the cytosol. Propane-1,3-diol:NAD+ 1-oxidoreductase (EC 1.1.1.1, 1.1.1.202), encoded by 863368_._3_._peg_._1265.
- NAD + 2-Hydroxybutyrate <-> NADH + H+ + 2-Oxobutyrate in the cytosol. 2-Hydroxybutyrate:NAD+ oxidoreductase (EC 1.1.1.27), encoded by 863368_._3_._peg_._1051 or 863368_._3_._peg_._1751 or 863368_._3_._peg_._1782 or 863368_._3_._peg_._1926 or 863368_._3_._peg_._202 or 863368_._3_._peg_._356.
- CoA + 2-Oxobutyrate -> Formate + Propionyl-CoA in the cytosol. propanoyl-CoA:formate C-propanoyltransferase (EC 2.3.1.-, 2.3.1.54), no gene assigned.